# Cardiolipin Biosynthesis CL(8:0/15:0/i-18:0/i-18:0) (SMP0231924)

Organism: Homo sapiens
Category: Metabolite Pathway / Metabolic

## Summary
Cardiolipin (CL) is an important component of the inner mitochondrial membrane where it constitutes about 20% of the total lipid composition. It is essential for the optimal function of numerous enzymes that are involved in mitochondrial energy metabolism (Wikipedia). Cardiolipin biosynthesis occurs mainly in the mitochondria, but there also exists an alternative synthesis route for CDP-diacylglycerol that takes place in the endoplasmic reticulum. This second route may supplement this pathway. All membrane-localized enzymes are coloured dark green in the image. First, dihydroxyacetone phosphate (or glycerone phosphate) from glycolysis is used by the cytosolic enzyme glycerol-3-phosphate dehydrogenase [NAD(+)] to synthesize sn-glycerol 3-phosphate. Second, the mitochondrial outer membrane enzyme glycerol-3-phosphate acyltransferase esterifies an acyl-group to the sn-1 position of sn-glycerol 3-phosphate to form 1-acyl-sn-glycerol 3-phosphate (lysophosphatidic acid or LPA). Third, the enzyme 1-acyl-sn-glycerol-3-phosphate acyltransferase converts LPA into phosphatidic acid (PA or 1,2-diacyl-sn-glycerol 3-phosphate) by esterifying an acyl-group to the sn-2 position of the glycerol backbone. PA is then transferred to the inner mitochondrial membrane to continue cardiolipin synthesis. Fourth, magnesium-dependent phosphatidate cytidylyltransferase catalyzes the conversion of PA into CDP-diacylglycerol. Fifth, CDP-diacylglycerol--glycerol-3-phosphate 3-phosphatidyltransferase synthesizes phosphatidylglycerophosphate (PGP). Sixth, phosphatidylglycerophosphatase and protein-tyrosine phosphatase dephosphorylates PGP to form phosphatidylglycerol (PG). Last, cardiolipin synthase catalyzes the synthesis of cardiolipin by transferring a phosphatidyl group from a second CDP-diacylglycerol to PG. It requires a divalent metal cation cofactor.

## Proteins
Glycerol-3-phosphate dehydrogenase [NAD(+)], cytoplasmic (GPD1, P21695); 1-Acyl-sn-glycerol-3-phosphate acyltransferase epsilon (AGPAT5, Q9NUQ2); Phosphatidate cytidylyltransferase 2 (CDS2, O95674); CDP-diacylglycerol--glycerol-3-phosphate 3-phosphatidyltransferase, mitochondrial (PGS1, Q32NB8); Phosphatidylglycerophosphatase and protein-tyrosine phosphatase 1 (PTPMT1, Q8WUK0); Cardiolipin synthase (CRLS1, Q9UJA2); Glycerol-3-phosphate acyltransferase

## Genes in the diagram
GPAM

## Metabolites
CDP-DG(i-18:0/i-18:0); Coenzyme A; Cytidine monophosphate; Cytidine triphosphate; Dihydroxyacetone phosphate; Glycerol 3-phosphate; Hydrogen Ion; LysoPA(8:0/0:0); NAD; NADH; Octanoyl-CoA; PA(8:0/15:0); Pentadecanoyl-CoA; PG(16:0/16:0); Phosphate; Pyrophosphate; Water

## Reactions among these elements
1. Dihydroxyacetone phosphate + NADH => Glycerol 3-phosphate + NAD; catalyst: Glycerol-3-phosphate dehydrogenase [NAD(+)], cytoplasmic (GPD1)
2. Octanoyl-CoA + Glycerol 3-phosphate => Coenzyme A + LysoPA(8:0/0:0); catalyst: Glycerol-3-phosphate acyltransferase (GPAM)
3. LysoPA(8:0/0:0) + Pentadecanoyl-CoA => Coenzyme A + PA(8:0/15:0); catalyst: 1-Acyl-sn-glycerol-3-phosphate acyltransferase epsilon

## References
PMID 24549054, PMID 7772607, PMID 14702039, PMID 17974005, PMID 15164054, PMID 10997877